One subsystem of EMBL GEMs Lachnoanaerobaculum saburreum DSM 3986, a genome-scale metabolic model of Lachnoanaerobaculum saburreum DSM 3986: 11 reactions and 9 genes.
The model file names no subsystems; reactions are grouped by the subsystem or pathway that their identifiers have in BiGG, VMH, KEGG or MetaCyc, so a group may be only a fragment of its pathway.

- 2-Dehydro-3-deoxy-D-gluconate 6-phosphate => Glyceraldehyde 3-phosphate + Pyruvate in the cytosol. 2-dehydro-3-deoxy-phosphogluconate aldolase (EC 4.1.2.55), encoded by WP_008750662.1.
- Glyceraldehyde 3-phosphate + Sedoheptulose 7-phosphate <=> D-Erythrose 4-phosphate + D-Fructose 6-phosphate in the cytosol. Transaldolase (EC 2.2.1.2), encoded by WP_008751717.1.
- Sedoheptulose 1,7-bisphosphate <=> Dihydroxyacetone phosphate + D-Erythrose 4-phosphate in the cytosol. Sedoheptulose 1,7-bisphosphate D-glyceraldehyde-3-phosphate-lyase (EC 4.1.2.13), encoded by WP_040461111.1.
- D-Erythrose 4-phosphate + D-Xylulose 5-phosphate <=> D-Fructose 6-phosphate + Glyceraldehyde 3-phosphate in the cytosol. Transketolase (EC 2.2.1.1), encoded by WP_008751715.1.
- Alpha-D-Ribose 5-phosphate + D-Xylulose 5-phosphate <=> Glyceraldehyde 3-phosphate + Sedoheptulose 7-phosphate in the cytosol. Transketolase (EC 2.2.1.1), encoded by WP_008751715.1.
- ATP + Sedoheptulose 7-phosphate => ADP + H+ + Sedoheptulose 1,7-bisphosphate in the cytosol. Phosphofructokinase (s7p) (EC 2.7.1.11), encoded by WP_008749901.1.
- D-Glucose 6-phosphate <=> Beta D glucose 6 phosphate in the cytosol. Glucose 6 phosphate isomerase (EC 5.3.1.9), encoded by WP_008750271.1.
- NADP+ + Beta D glucose 6 phosphate => 6-phospho-D-glucono-1,5-lactone + H+ + NADPH in the cytosol. Beta-D-Glucose-6-phosphate NADP+ 1-oxoreductase (EC 1.1.1.49), no gene assigned.
- 6-phospho-D-glucono-1,5-lactone + H2O => 6-Phospho-D-gluconate + H+ in the cytosol. 6-phosphogluconolactonase (EC 3.1.1.31), encoded by WP_008752206.1.
- Alpha-D-Ribose 5-phosphate <=> D-Ribulose 5-phosphate in the cytosol. Ribose-5-phosphate isomerase (EC 5.3.1.6), encoded by WP_008752426.1.
- D-Ribulose 5-phosphate <=> D-Xylulose 5-phosphate in the cytosol. Ribulose 5-phosphate 3-epimerase (EC 5.1.3.1), encoded by WP_008750933.1.

Genes: WP_008750662.1, WP_040461111.1, WP_008750271.1, WP_008749901.1, WP_008752206.1, WP_008750933.1, WP_008752426.1, WP_008751717.1, WP_008751715.1

Subsystem: Pentose phosphate pathway